Eco_iAF1260 (opencobra/cobratoolbox): Pentose Phosphate Pathway
Organism: Escherichia coli str. K-12 substr. MG1655
10 reactions and 13 genes.

reaction | equation | compartment | EC | gene rule | PMID
G6PDH2r: glucose 6 phosphate dehydrogenase | D Glucose 6 phosphate + Nicotinamide adenine dinucleotide phosphate <-> 6 phospho D glucono 1 5 lactone + H + Nicotinamide adenine dinucleotide phosphate reduced | cytosol | 1.1.1.363, 1.1.1.49 | zwf | -
PGL: 6 phosphogluconolactonase | 6 phospho D glucono 1 5 lactone + H2O -> 6 Phospho D gluconate + H | cytosol | 3.1.1.31 | pgl | -
EDD: 6 phosphogluconate dehydratase | 6 Phospho D gluconate -> 2 Dehydro 3 deoxy D gluconate 6 phosphate + H2O | cytosol | 4.2.1.12 | edd | -
EDA: 2 dehydro 3 deoxy phosphogluconate aldolase | 2 Dehydro 3 deoxy D gluconate 6 phosphate -> Glyceraldehyde 3 phosphate + Pyruvate | cytosol | 4.1.2.14, 4.1.2.55 | eda | -
TALA: transaldolase | Glyceraldehyde 3 phosphate + Sedoheptulose 7 phosphate <-> D Erythrose 4 phosphate + D Fructose 6 phosphate | cytosol | 2.2.1.2 | talA or talB | -
TKT2: transketolase | D Erythrose 4 phosphate + D Xylulose 5 phosphate <-> D Fructose 6 phosphate + Glyceraldehyde 3 phosphate | cytosol | 2.2.1.1 | tktA or tktB | -
TKT1: transketolase | alpha D Ribose 5 phosphate + D Xylulose 5 phosphate <-> Glyceraldehyde 3 phosphate + Sedoheptulose 7 phosphate | cytosol | 2.2.1.1 | tktA or tktB | -
GND: phosphogluconate dehydrogenase | 6 Phospho D gluconate + Nicotinamide adenine dinucleotide phosphate -> CO2 + Nicotinamide adenine dinucleotide phosphate reduced + D Ribulose 5 phosphate | cytosol | 1.1.1.351, 1.1.1.44 | gnd | -
RPE: ribulose 5 phosphate 3 epimerase | D Ribulose 5 phosphate <-> D Xylulose 5 phosphate | cytosol | 5.1.3.1 | rpe or sgcE | -
RPI: ribose 5 phosphate isomerase | alpha D Ribose 5 phosphate <-> D Ribulose 5 phosphate | cytosol | 5.3.1.6 | rpiA or rpiB | -

Genes: eda, edd, zwf, gnd, pgl, rpe, sgcE, rpiA, rpiB, talA, talB, tktA, tktB